# De Novo Triacylglycerol Biosynthesis TG(16:1(9Z)/18:0/18:4(6Z,9Z,12Z,15Z)) (SMP0065503, PW066513)

Organism: Mus musculus
Category: Metabolic

## Reactions
1. NADH + Dihydroxyacetone phosphate + Hydrogen Ion => NAD + Glycerol 3-phosphate; catalysed by Glycerol-3-phosphate dehydrogenase [NAD(+)], cytoplasmic (Gpd1)
2. Palmitoleyl-CoA + Glycerol 3-phosphate => Coenzyme A + LPA(16:1(9Z)/0:0); catalysed by Glycerol-3-phosphate acyltransferase 1, mitochondrial (Gpam)
3. Transport: LPA(16:1(9Z)/0:0) [Mitochondrial Outer Membrane] => LPA(16:1(9Z)/0:0) [Endoplasmic Reticulum Membrane]
4. Stearoyl-CoA + LPA(16:1(9Z)/0:0) => Coenzyme A + PA(16:1(9Z)/18:0); catalysed by 1-acyl-sn-glycerol-3-phosphate acyltransferase beta (Agpat2)
5. PA(16:1(9Z)/18:0) + Water => Phosphate + DG(16:1(9Z)/18:0/0:0); catalysed by Phosphatidate phosphatase LPIN1 (Lpin1)
6. DG(16:1(9Z)/18:0/0:0) + Stearidonoyl-CoA => Coenzyme A + TG(16:1(9Z)/18:0/18:4(6Z,9Z,12Z,15Z)); catalysed by Diacylglycerol O-acyltransferase 1 (Dgat1)

## Linked pathways
Glycolysis via Dihydroxyacetone phosphate

## Proteins
Diacylglycerol O-acyltransferase 1 (Dgat1, Q9Z2A7); Glycerol-3-phosphate acyltransferase 1, mitochondrial (Gpam, Q61586); Phosphatidate phosphatase LPIN1 (Lpin1, Q91ZP3); 1-acyl-sn-glycerol-3-phosphate acyltransferase beta (Agpat2, Q8K3K7); Glycerol-3-phosphate dehydrogenase [NAD(+)], cytoplasmic (Gpd1, P13707)

## Metabolites
Coenzyme A; DG(16:1(9Z)/18:0/0:0); Dihydroxyacetone phosphate; Glycerol 3-phosphate; Hydrogen Ion; LPA(16:1(9Z)/0:0); NAD; NADH; PA(16:1(9Z)/18:0); Palmitoleyl-CoA; Phosphate; Stearidonoyl-CoA; Stearoyl-CoA; TG(16:1(9Z)/18:0/18:4(6Z,9Z,12Z,15Z)); Water

## Description
A triglyceride (TG, triacylglycerol, TAG, or triacylglyceride) is an ester derived from glycerol and three fatty acids. Triglycerides are the main constituents of body fat in humans and other animals, as well as vegetable fat. They are also present in the blood to enable the bidirectional transference of adipose fat and blood glucose from the liver, and are a major component of human skin oils (Wikipedia). De novo biosynthesis of triglycerides is also known as the phosphatidic acid pathway, and it is mainly associated with the liver and adipose tissue. All membrane-localized enzymes are coloured dark green in the image. First, dihydroxyacetone phosphate (or glycerone phosphate) from glycolysis is used by the cytosolic enzyme glycerol-3-phosphate dehydrogenase [NAD(+)] to synthesize sn-glycerol 3-phosphate. Second, the mitochondrial outer membrane enzyme glycerol-3-phosphate acyltransferase esterifies an acyl-group to the sn-1 position of sn-glycerol 3-phosphate to form 1-acyl-sn-glycerol 3-phosphate (lysophosphatidic acid or LPA). The next three steps are localized to the endoplasmic reticulum membrane. The enzyme 1-acyl-sn-glycerol-3-phosphate acyltransferase converts LPA into phosphatidic acid (1,2-diacyl-sn-glycerol 3-phosphate) by esterifying an acyl-group to the sn-2 position of the glycerol backbone. Next, magnesium-dependent phosphatidate phosphatase catalyzes the conversion of phosphatidic acid into diacylglycerol. Last, the enzyme diacylglycerol O-acyltransferase synthesizes triacylglycerol from diacylglycerol and a fatty acyl-CoA.